pyrimidine deoxyribonucleotides biosynthesis from CTP in Phocaeicola dorei DSM 17855
Subsystem of Generated by homology with MetaCyc database (JunGeng/Microbiota-D3), a genome-scale metabolic model of Phocaeicola dorei DSM 17855. It holds 4 reactions and 5 genes.

1. dTDP kinase, EC 2.7.4.6
   ATP + dTDP -> ADP + dTTP  (system)
   Genes: GKD17_RS02135 or ndk

2. CDP reductase, EC 1.17.4.1
   CDP + Red-Thioredoxin -> dCDP + Ox-Thioredoxin + H2O  (system)
   Genes: GKD17_RS16215 or GKD17_RS10730

3. dCDP kinase, EC 2.7.4.6
   ATP + dCDP -> ADP + dCTP  (system)
   Genes: GKD17_RS02135 or ndk

4. dTMP synthase;thymidylate synthase;5,10-methylenetetrahydrofolate:dUMP C-methyltransferase, EC 2.1.1.45
   dUMP + (-)CH2H4folate -> DIHYDROFOLATE-GLU-N + dTMP  (system)
   Genes: GKD17_RS03410

Genes: GKD17_RS02135, ndk, GKD17_RS16215, GKD17_RS10730, GKD17_RS03410